Eubacterium hallii DSM 3353 (cgj-tang/MAMBO_MCMC_run): Methylglyoxal Metabolism
Organism: Anaerobutyricum hallii DSM 3353
3 reactions and 3 genes.
The model file names no subsystems; reactions are grouped by the subsystem or pathway that their identifiers have in BiGG, VMH, KEGG or MetaCyc, so a group may be only a fragment of its pathway.

- Dihydroxyacetone phosphate → methylglyoxal + phosphate in the cytosol. methylglyoxal synthase (EC 4.2.3.3), encoded by 0000000.0.peg.1691.
- Reduced glutathione + methylglyoxal → (R)-S-lactoylglutathionate(1-) in the cytosol. lactoylglutathione lyase (EC 4.4.1.5), encoded by 0000000.0.peg.2613.
- H2O + (R)-S-lactoylglutathionate(1-) → Reduced glutathione + H+ + (R)-lactate in the cytosol. hydroxyacylglutathione hydrolase (EC 3.1.2.6), encoded by 0000000.0.peg.328.

Genes: 0000000.0.peg.328, 0000000.0.peg.2613, 0000000.0.peg.1691